Caenorhabditis_elegans_metabolic_network_model_iCEL1273 (LewisLabUCSD/celegans_reconciliation): Nitrogen metabolism
Organism: Caenorhabditis elegans
3 reactions and 8 genes.

1. carbonate hydro-lyase (carbon-dioxide-forming) (RC10092)
   CO2 + H2O ⇌ H+ + Bicarbonate  (cytosol)
   Genes: ((bca-1 or bca-2) or cah-4 or (cah-3 or cah-5 or cah-6)) or (cah-1 or cah-2)

2. carbonate hydro-lyase (carbon-dioxide-forming) (RM10092)
   CO2 + H2O ⇌ H+ + Bicarbonate  (mitochondria)
   Genes: bca-1 or cah-4

3. carbonate hydro-lyase (carbon-dioxide-forming) (RE10092)
   CO2 + H2O ⇌ H+ + Bicarbonate  (extracellular)
   Genes: cah-5